Vitamin B6 metabolism in Robertmurraya massiliosenegalensis JC6
Subsystem of 1034347.3 (emmamglass/ProbioticsAndWomensHealth), a genome-scale metabolic model of Robertmurraya massiliosenegalensis JC6. It holds 8 reactions and 12 genes.
The model file names no subsystems; reactions are grouped by the subsystem or pathway that their identifiers have in BiGG, VMH, KEGG or MetaCyc, so a group may be only a fragment of its pathway.
Gene identifiers with a prefix, such as kbs:EPA93_28390, appear to be sequence matches in KEGG and can belong to other species.

1. PYRIDOXINE-4-DEHYDROGENASE-RXN, EC 1.1.1.65
   Pyridoxol + NADP <-> Pyridoxal + NADPH + H+  (cytosol)
   Genes: kbs:EPA93_28390 or bur:Bcep18194_B2855 or tsa:AciPR4_3296

2. Rxnbwi-11.D, EC 2.7.1.35
   ATP + Pyridoxal <-> Pyridoxal phosphate + ADP + H+  (cytosol)
   Genes: meku:HUW50_23870 or rsk:RSKD131_0231

3. O-Phospho-4-hydroxy-L-threonine phospho-lyase (adding water), EC 4.2.3.1
   4-(Phosphonooxy)-threonine + H2O -> 4-Hydroxy-L-threonine + Phosphate  (cytosol)
   Genes: tsl:A3L11_05310 or lao:AOX59_17160 or trl:A3L10_05025 or bacq:DOE78_21020

4. NAD-dependent threonine 4-phosphate dehydrogenase, EC 1.1.1.262
   NAD + 4-(Phosphonooxy)-threonine <-> 2-Amino-3-oxo-4-phosphonooxybutyrate + NADH + H+  (cytosol)
   Genes: rhj:HZY79_12550 or axn:AX27061_1726

5. rxn05116
   H+ + 2-Amino-3-oxo-4-phosphonooxybutyrate -> 3-Amino-2-oxopropyl phosphate + CO2  (cytosol)
   Genes: rhj:HZY79_12550 or axn:AX27061_1726

6. O-Phospho-4-hydroxy-L-threonine:2-oxoglutarate aminotransferase, EC 2.6.1.52
   4-(Phosphonooxy)-threonine + 2-Oxoglutarate <-> 2-Oxo-3-hydroxy-4-phosphobutanoate + L-Glutamate  (cytosol)
   Genes: bacq:DOE78_05920

7. 2.7.1.35 (Plastidal), EC 2.7.1.-
   ATP + Pyridoxol <-> Pyridoxine phosphate + ADP + H+  (cytosol)
   Genes: meku:HUW50_23870 or rsk:RSKD131_0231

8. 2.7.1.35 (Plastidal)
   PM + ATP <-> Pyridoxamine phosphate + ADP + H+  (cytosol)
   Genes: meku:HUW50_23870 or rsk:RSKD131_0231